Drug metabolism - other enzymes in an organism or community that the file does not name
Subsystem of iCTH669 (maranasgroup/iCTH669), a genome-scale metabolic model of an organism or community that the file does not name. It holds 3 reactions and 3 genes.
The model file names no subsystems; reactions are grouped by the subsystem or pathway that their identifiers have in BiGG, VMH, KEGG or MetaCyc, so a group may be only a fragment of its pathway.

1. 5-fluorouracil phosphoribosyltransferase (5FLURAPRT2), EC 2.7.1.48
   5 Fluorouridine c + ATP_c → 5 Fluorouridine monophosphate c + ADP_c + H plus c  (cytosol)
   Genes: GenBank_TGS_domain__containing_protein_Clo1313_1891

2. 6-thioinosine 5'-monophosphate:NAD oxidoreductase (6TINS5MPOR), EC 1.1.1.205
   6 Thioinosine 5 monophosphate c + H2O_c + NAD_c → 6 Thioxanthine 5 monophosphate c + H plus c + NADH_c  (cytosol)
   Genes: GenBank_IMP_dehydrogenase_Clo1313_1542

3. 6-thioxanthine 5'-monophosphate:L-glutamine amido-ligase (6TXAN5MPAML), EC 6.3.5.2
   6 Thioxanthine 5 monophosphate c + ATP_c + L Glutamine c + H2O_c → 6 Thioguanosine monophosphate c + AMP_c + L Glutamate c + 2 H plus c + PPi_c  (cytosol)
   Genes: GenBank_GMP_synthase,_large_subunit_Clo1313_1846

Genes: GenBank_TGS_domain__containing_protein_Clo1313_1891, GenBank_IMP_dehydrogenase_Clo1313_1542, GenBank_GMP_synthase,_large_subunit_Clo1313_1846